Polyketide sugar unit biosynthesis - Bacillus thuringiensis BMB171
KEGG pathway btb00523
Organism: Bacillus thuringiensis BMB171 (Prokaryotes > Bacteria > Bacilli > Bacillus)
Derived from the reference map by orthology, which does not show that the pathway is active here.
Class: Metabolism > Metabolism of terpenoids and polyketides

dTDP-L-Rha biosynthesis, Glc-1P => dTDP-L-Rha (module M00793, complete in this genome):
(1) D-Glucose 1-phosphate => dTDP-glucose. dTTP + D-Glucose 1-phosphate <=> Diphosphate + dTDP-glucose (R02328, EC 2.7.7.24). Catalysed by glucose-1-phosphate thymidylyltransferase: BMB171_C1072, BMB171_C4865.
(2) dTDP-glucose => dTDP-4-oxo-6-deoxy-D-glucose. dTDP-glucose <=> dTDP-4-oxo-6-deoxy-D-glucose + H2O (R06513, EC 4.2.1.46). Catalysed by dTDP-glucose 4,6-dehydratase: rfbB (BMB171_C1074), BMB171_C4862.
(3) dTDP-4-oxo-6-deoxy-D-glucose <=> dTDP-4-dehydro-beta-L-rhamnose (R06514, EC 5.1.3.13). Catalysed by dTDP-4-dehydrorhamnose 3,5-epimerase: rfbC (BMB171_C1073), BMB171_C4864.
(4) dTDP-4-dehydro-beta-L-rhamnose => dTDP-L-rhamnose. dTDP-L-rhamnose + NADP+ <=> dTDP-4-dehydro-beta-L-rhamnose + NADPH + H+ (R02777, EC 1.1.1.133). Catalysed by dTDP-4-dehydrorhamnose reductase: rfbD (BMB171_C1075), BMB171_C4863.

Compounds on the reference map, across all species:
D-Glucose 1-phosphate; dTDP-4-dehydro-beta-L-rhamnose; dTDP-glucose; dTDP-6-deoxy-beta-L-talose; dTDP-L-rhamnose; dTDP-4-amino-4,6-dideoxy-D-glucose; dTDP-D-glucuronate; dTDP-3,4-dioxo-2,6-dideoxy-D-glucose; dTDP-D-fucose; dTDP-4-dimethylamino-4,6-dideoxy-5-C-methyl-D-allose; dTDP-4-oxo-5-C-methyl-L-rhamnose; dTDP-4-amino-4,6-dideoxy-5-C-methyl-D-allose; dTDP-4-oxo-6-deoxy-D-glucose; dTDP-3-oxo-6-deoxy-D-glucose; dTDP-3-oxo-4,6-dideoxy-D-glucose; dTDP-3-amino-3,4,6-trideoxy-D-glucose; dTDP-D-desosamine; dTDP-6-deoxy-D-allose; dTDP-3-methyl-4-oxo-2,6-dideoxy-L-allose; dTDP-L-mycarose; Maltol; dTDP-L-megosamine; dTDP-L-olivose; dTDP-L-oleandrose; dTDP-4-oxo-2,6-dideoxy-D-glucose; dTDP-3-amino-3,6-dideoxy-D-glucose; dTDP-4-oxo-6-deoxy-D-allose; dTDP-4-oxo-2,6-dideoxy-L-mannose; dTDP-4-oxo-2,6-dideoxy-D-allose; dTDP-D-mycaminose; dTDP-3-amino-2,3,6-trideoxy-4-keto-D-glucose; dTDP-5-dimethyl-L-lyxose; dTDP-3-oxo-2,6-dideoxy-D-glucose; dTDP-2,6-dideoxy-D-kanosamine; dTDP-D-angolosamine; dTDP-4-oxo-2,3,6-trideoxy-D-glucose; dTDP-4-amino-2,3,4,6-tetradeoxy-D-glucose; dTDP-D-forosamine; dTDP-3-methyl-4-oxo-2,6-dideoxy-D-glucose; dTDP-3-amino-3,6-dideoxy-alpha-D-galactopyranose; dTDP-3-dimethylamino-3,6-dideoxy-alpha-D-galactopyranose; dTDP-3-dehydro-6-deoxy-alpha-D-galactopyranose; dTDP-3-acetamido-3,6-dideoxy-alpha-D-galactopyranose; dTDP-alpha-D-fucofuranose; dTDP-3-O-methyl-4-oxo-2,6-dideoxy-L-mannose; dTDP-3-N,N-dimethylamino-2,3,6-trideoxy-4-keto-D-glucose; dTDP-3-N,N-dimethylamino-4-oxo-2,3,6-trideoxy-L-allose; dTDP-4-hydroxyamino-4,6-dideoxy-alpha-D-glucose; dTDP-4-deoxy-4-thio-alpha-D-digitoxose; dTDP-3-O-methyl-beta-L-rhamnose; dTDP-4-oxo-alpha-D-xylose; dTDP-4-oxo-2-deoxy-alpha-D-pentos-2-ene; dTDP-4-oxo-2-deoxy-beta-L-xylose; dTDP-4-amino-2,4-dideoxy-beta-L-xylose; dTDP-4-methylamino-2,4-dideoxy-beta-L-xylose; dTDP-4-ethylamino-3-O-methyl-2,4-dideoxy-L-threo-pentopyranose; dTDP-3-methyl-4-oxo-alpha-D-ribopyranose; dTDP-madurosamine

Modules complete in this genome:
* dTDP-L-Rha biosynthesis, Glc-1P => dTDP-L-Rha (M00793)

Related pathways:
* Novobiocin biosynthesis; Amino sugar and nucleotide sugar metabolism; Streptomycin biosynthesis
